Organism: Saccharomyces cerevisiae S288C
Source: YMDB

Proteins
Probable 1-acyl-sn-glycerol-3-phosphate acyltransferase (SLC1, YDL052C, P33333); Glycerol-3-phosphate O-acyltransferase 1 (GPT1, YBL011W, P32784); Glycerol-3-phosphate O-acyltransferase 2 (GPT2, YKR067W, P36148); Lysophospholipid acyltransferase (ALE1, YOR175C, Q08548); CDP-diacylglycerol--glycerol-3-phosphate 3-phosphatidyltransferase (PGS1, YCL004W, P25578); Phosphatidate cytidylyltransferase (CDS1, YBR029C, P38221); Cardiolipin synthase (CRD1, YDL142C, Q07560); Lipase 5 (TGL5, YOR081C, Q12043); Lipase 4 (TGL4, YKR089C, P36165); Phosphatidylglycerophosphatase GEP4, mitochondrial (GEP4, YHR100C, P38812); Taz1p (N1NWI7); Cld1p (N1P9W4); Mitochondrial distribution and morphology protein 35 (MDM35, YKL053C-A, O60200); Mitochondrial distribution and morphology protein 10 (MDM10, YAL010C, P18409); Maintenance of mitochondrial morphology protein 1 (MMM1, YLL006W, P41800); Mitochondrial distribution and morphology protein 34 (MDM34, YGL219C, P53083); Phosphatidate cytidylyltransferase, mitochondrial (TAM41, YGR046W, P53230); Protein UPS1, mitochondrial (UPS1, YLR193C, Q05776); Lysophosphatidic acid:oleoyl-CoA acyltransferase 1 (LOA1, YPR139C, Q06508); Mitochondrial distribution and morphology protein 12 (MDM12, YOL009C, Q92328)

Metabolites
Coenzyme A; Glycerol 3-phosphate; Pyrophosphate; LPA(16:0/0:0); Cytidine triphosphate; Palmityl-CoA; Dihydroxyacetone phosphate; Cytidine monophosphate; NADPH; NADP; hexadec-2-enoyl-CoA; palmitoyl-CoA; hydron; water; phosphate; PA(16:0/16:1(9Z)); CL(14:1(9Z)/15:1(9Z)/15:1(11Z)/22:1(11Z)); 1-MLCL(0:0/16:0/16:0/16:0); 2-MLCL(16:0/16:0/16:0/0:0); CDP-DG(14:1(9Z)/15:1(9Z)); CDP-DG(16:0/16:0); PA(14:1(9Z)/15:1(9Z)); PGP(16:0/16:0); PG(16:0/16:0); Glycerone phosphate

Reactions of these enzymes among the pathway's metabolites
1. CDP-DG(16:0/16:0) + Glycerol 3-phosphate => PGP(16:0/16:0) + hydron + Cytidine monophosphate; enzyme: CDP-diacylglycerol--glycerol-3-phosphate 3-phosphatidyltransferase (PGS1)
2. PGP(16:0/16:0) + water => phosphate + PG(16:0/16:0); enzyme: Phosphatidylglycerophosphatase GEP4, mitochondrial (GEP4)
3. PG(16:0/16:0) + CDP-DG(16:0/16:0) => Cytidine monophosphate + Hydrogen Ion + CL(14:1(9Z)/15:1(9Z)/15:1(11Z)/22:1(11Z)); enzyme: Cardiolipin synthase (CRD1)
4. CL(14:1(9Z)/15:1(9Z)/15:1(11Z)/22:1(11Z)) => 1-MLCL(0:0/16:0/16:0/16:0); enzyme: Cld1p (N1P9W4)
5. PA(14:1(9Z)/15:1(9Z)) + Hydrogen Ion + Cytidine triphosphate => Pyrophosphate + CDP-DG(14:1(9Z)/15:1(9Z)); enzyme: Phosphatidate cytidylyltransferase (CDS1), Phosphatidate cytidylyltransferase, mitochondrial (TAM41)
6. CDP-DG(14:1(9Z)/15:1(9Z)) + Glycerol 3-phosphate => PGP(16:0/16:0) + Hydrogen Ion + Cytidine monophosphate; enzyme: CDP-diacylglycerol--glycerol-3-phosphate 3-phosphatidyltransferase (PGS1)
7. 2-MLCL(16:0/16:0/16:0/0:0) => CL(14:1(9Z)/15:1(9Z)/15:1(11Z)/22:1(11Z)); enzyme: Taz1p (N1NWI7)

Pathway: Cardiolipin Biosynthesis CL(14:1(9Z)/15:1(9Z)/15:1(11Z)/22:1(11Z)) (PW010910)